One subsystem of Lactobacillus plantarum strain SRCM102022 (Tjmoutinho/Lactobacillus), a genome-scale metabolic model of Lactiplantibacillus plantarum: 4 reactions and 6 genes.
The model file names no subsystems; reactions are grouped by the subsystem or pathway that their identifiers have in BiGG, VMH, KEGG or MetaCyc, so a group may be only a fragment of its pathway.

1. Palmitoyl-CoA:retinol O-acyltransferase, EC 2.3.1.76
   Palmitoyl-CoA + Retinol ⇌ CoA + Retinol palmitate  (cytosol)
   Genes: 1590_._481_._peg_._700

2. Acyl-CoA:retinol O-acyltransferase, EC 2.3.1.76
   Retinol + Acyl-CoA ⇌ CoA + H+ + Retinyl ester  (cytosol)
   Genes: 1590_._481_._peg_._700

3. Retinol:NAD+ oxidoreductase, EC 1.1.1.1, 1.1.1.105
   NAD + Retinol ⇌ NADH + H+ + Retinal  (cytosol)
   Genes: 1590_._481_._peg_._1405 or 1590_._481_._peg_._2476 or 1590_._481_._peg_._2631 or 1590_._481_._peg_._293 or 1590_._481_._peg_._3130

4. Palmitoyl-CoA:retinol O-acyltransferase, EC 2.3.1.76
   Palmitoyl-CoA + 11-cis-Retinol ⇌ CoA + 11-cis-Retinyl palmitate  (cytosol)
   Genes: 1590_._481_._peg_._700

Genes: 1590_._481_._peg_._700, 1590_._481_._peg_._1405, 1590_._481_._peg_._2476, 1590_._481_._peg_._2631, 1590_._481_._peg_._293, 1590_._481_._peg_._3130

Subsystem: Retinol metabolism